Nucleotides and nucleic acids in an organism or community that the file does not name
Subsystem of SRR9275023.asm1 (Gibbons-Lab/2021_microbiome_course_data), a genome-scale metabolic model of an organism or community that the file does not name. It holds 8 reactions and 3 genes.
The model file names no subsystems; reactions are grouped by the subsystem or pathway that their identifiers have in BiGG, VMH, KEGG or MetaCyc, so a group may be only a fragment of its pathway.

- GTP + NAD+ -> GDP + H+ + NADP+ in the cytosol. NAD kinase  GTP (EC 2.7.1.23), encoded by k141_51_71. MetaNetX MNXR101883.
- DATP + NAD+ -> DADP + H+ + NADP+ in the cytosol. NAD kinase  dATP (EC 2.7.1.23), encoded by k141_51_71. MetaNetX MNXR101884.
- DGTP + NAD+ -> DGDP + H+ + NADP+ in the cytosol. NAD kinase  dGTP (EC 2.7.1.23), encoded by k141_51_71. MetaNetX MNXR101885.
- DCTP + NAD+ -> DCDP + H+ + NADP+ in the cytosol. NAD kinase  dCTP (EC 2.7.1.23), encoded by k141_51_71. MetaNetX MNXR101886.
- DTTP + NAD+ -> DTDP + H+ + NADP+ in the cytosol. NAD kinase  dTTP (EC 2.7.1.23), encoded by k141_51_71. MetaNetX MNXR101887.
- ATP + N2-Formyl-N1-(5-phospho-D-ribosyl)glycinamide + L-Glutamine + H2O -> ADP + 2-(Formamido)-N1-(5-phospho-D-ribosyl)acetamidine + L-Glutamate + 2 H+ + Phosphate in the cytosol. Phosphoribosylformylglycinamidine synthase (EC 6.3.5.3), encoded by k141_72_67. Rhea 17129, 17130; MetaNetX MNXR138721.
- ATP + 2-(Formamido)-N1-(5-phospho-D-ribosyl)acetamidine -> ADP + 5-amino-1-(5-phospho-D-ribosyl)imidazole + H+ + Phosphate in the cytosol. Phosphoribosylaminoimidazole synthetase (EC 6.3.3.1), encoded by k141_72_50. Rhea 23032, 23033; MetaNetX MNXR138720.
- 2 H2O + O2 + Urate -> Allantoin + CO2 + Hydrogen peroxide in the cytosol. Uricase (EC 1.7.3.3), no gene assigned. Rhea 30651, 30652; MetaNetX MNXR105159.

Genes: k141_51_71, k141_72_50, k141_72_67